Pathway: Butanoate metabolism - Salmonella bongori N268-08
KEGG pathway sbz00650
Organism: Salmonella bongori N268-08 (Prokaryotes > Bacteria > Enterobacteria > Salmonella)
Genes are placed on KEGG's reference pathway by orthology. The organism may not use every step.
Class: Metabolism > Carbohydrate metabolism

GABA (gamma-Aminobutyrate) shunt (module M00027, partly present)
Step 1: L-Glutamate => 4-Aminobutanoate. Reaction R00261. No gene is listed for this step.
Step 2: 4-Aminobutanoate <=> Succinate semialdehyde. 4-Aminobutanoate + 2-Oxoglutarate <=> Succinate semialdehyde + L-Glutamate (R01648, EC 2.6.1.19). Catalysed by 4-aminobutyrate aminotransferase: A464_3640; 4-aminobutyrate aminotransferase / (S)-3-amino-2-methylpropionate transaminase / 5-aminovalerate transaminase: A464_2813.
Step 3: Succinate semialdehyde => Succinate. Succinate semialdehyde + NAD+ + H2O <=> Succinate + NADH + H+ (R00713, EC 1.2.1.16, 1.2.1.24). Catalysed by succinate-semialdehyde dehydrogenase / glutarate-semialdehyde dehydrogenase: A464_2812, A464_4570; succinate-semialdehyde dehydrogenase: A464_1545. Alternatively: Succinate semialdehyde + NADP+ + H2O <=> Succinate + NADPH + H+ (R00714, EC 1.2.1.16, 1.2.1.79). Catalysed by succinate-semialdehyde dehydrogenase / glutarate-semialdehyde dehydrogenase: A464_2812, A464_4570; succinate-semialdehyde dehydrogenase: A464_1545.

Further reactions
  Acetyl-CoA <=> Acetoacetyl-CoA. 2 Acetyl-CoA <=> CoA + Acetoacetyl-CoA (R00238, EC 2.3.1.9). Catalysed by acetyl-CoA C-acetyltransferase: A464_3037.
  Succinate <=> Fumarate. Quinone + Succinate <=> Hydroquinone + Fumarate (R02164, EC 1.3.5.1). Catalysed by succinate dehydrogenase flavoprotein subunit: A464_702; succinate dehydrogenase iron-sulfur subunit: A464_703; succinate dehydrogenase cytochrome b subunit: A464_700; succinate dehydrogenase membrane anchor subunit: A464_701; succinate dehydrogenase flavoprotein subunit: A464_4353; succinate dehydrogenase iron-sulfur subunit: A464_4352; succinate dehydrogenase subunit C: A464_4351; succinate dehydrogenase subunit D: A464_4350.
  Pyruvate => Acetyl-CoA. Acetyl-CoA + Formate <=> CoA + Pyruvate (R00212, EC 2.3.1.54). Catalysed by formate C-acetyltransferase: A464_3325, A464_899.
  Pyruvate => (S)-2-Acetolactate. (S)-2-Acetolactate + CO2 <=> 2 Pyruvate (R00226, EC 2.2.1.6). Catalysed by acetolactate synthase I/II/III large subunit: A464_111, A464_3865, A464_3960; acetolactate synthase I/III small subunit: A464_112, A464_3864; acetolactate synthase II small subunit: A464_3961.
  Pyruvate => Acetyl-CoA. 2 Reduced ferredoxin + Acetyl-CoA + CO2 + 2 H+ <=> 2 Oxidized ferredoxin + Pyruvate + CoA (R01196, EC 1.2.7.1). Catalysed by pyruvate-ferredoxin/flavodoxin oxidoreductase: A464_1689.
  Butanal => Butanoyl-CoA. Butanal + CoA + NAD+ <=> Butanoyl-CoA + NADH + H+ (R01172, EC 1.2.1.10). Catalysed by acetaldehyde dehydrogenase / alcohol dehydrogenase: A464_1847.
  Crotonoyl-CoA <=> (S)-3-Hydroxybutanoyl-CoA. (S)-3-Hydroxybutanoyl-CoA <=> Crotonoyl-CoA + H2O (R03026, EC 4.2.1.17). Catalysed by 3-hydroxyacyl-CoA dehydrogenase / enoyl-CoA hydratase / 3-hydroxybutyryl-CoA epimerase: A464_2501; 3-hydroxyacyl-CoA dehydrogenase / enoyl-CoA hydratase / 3-hydroxybutyryl-CoA epimerase / enoyl-CoA isomerase: A464_4037.
  (S)-3-Hydroxybutanoyl-CoA <=> Acetoacetyl-CoA. (S)-3-Hydroxybutanoyl-CoA + NAD+ <=> Acetoacetyl-CoA + NADH + H+ (R01975, EC 1.1.1.35). Catalysed by 3-hydroxyacyl-CoA dehydrogenase / enoyl-CoA hydratase / 3-hydroxybutyryl-CoA epimerase: A464_2501; 3-hydroxyacyl-CoA dehydrogenase / enoyl-CoA hydratase / 3-hydroxybutyryl-CoA epimerase / enoyl-CoA isomerase: A464_4037.
  (S)-3-Hydroxybutanoyl-CoA <=> (R)-3-Hydroxybutanoyl-CoA (R03276, EC 5.1.2.3). Catalysed by 3-hydroxyacyl-CoA dehydrogenase / enoyl-CoA hydratase / 3-hydroxybutyryl-CoA epimerase: A464_2501; 3-hydroxyacyl-CoA dehydrogenase / enoyl-CoA hydratase / 3-hydroxybutyryl-CoA epimerase / enoyl-CoA isomerase: A464_4037.
  4-Hydroxybutanoic acid <=> Succinate semialdehyde. 4-Hydroxybutanoic acid + NAD+ <=> Succinate semialdehyde + NADH + H+ (R01644, EC 1.1.1.61). Catalysed by 4-hydroxybutyrate dehydrogenase / sulfolactaldehyde 3-reductase: A464_4064.
